peptidoglycan recycling I in an organism or community that the file does not name
Subsystem of output_orthofinder_from_ec042 (PaulineGHG/aucomana), a genome-scale metabolic model of an organism or community that the file does not name. It holds 12 reactions and 15 genes.

1. probable N-acetylmuramoyl-L-alanine amidase (RXN0-5225)
   GlcNAc-1,6-anhMurNAc-L-Ala-γ-D-Glu-DAP-D-Ala + H2O -> N-acetyl-β-D-glucosamine-1,6-anhydro-N-acetyl-β-D-muramate + L-alanyl-γ-D-glutamyl-meso-2,6-diaminopimeloyl-D-alanine  (cytosol)
   Genes: (ECIAI1_2925) or (ECIAI1_2492) or (ECIAI1_4402) or (ECIAI1_0107)

2. Beta-hexosaminidase (RXN0-5226)
   N-acetyl-β-D-glucosamine-1,6-anhydro-N-acetyl-β-D-muramate + H2O -> N-acetyl-β-D-glucosamine + 1,6-anhydro-N-acetyl-β-muramate  (cytosol)
   Genes: ECIAI1_1144

3. anhydro-N-acetylmuramic acid kinase (RXN0-4621)
   1,6-anhydro-N-acetyl-β-muramate + ATP + H2O -> H+ + N-acetyl-D-muramate 6-phosphate + ADP  (cytosol)
   Genes: ECIAI1_1692

4. N-acetylmuramic acid 6-phosphate etherase (RXN0-4641)
   N-acetyl-D-muramate 6-phosphate + H2O <-> N-acetyl-D-glucosamine 6-phosphate + (R)-lactate  (cytosol)
   Genes: ECIAI1_2485

5. N-acetylglucosamine-6-phosphate deacetylase (NAG6PDEACET-RXN)
   N-acetyl-D-glucosamine 6-phosphate + H2O -> D-glucosamine 6-phosphate + acetate  (cytosol)
   Genes: (ECIAI1_3285) or (ECIAI1_0655)

6. phosphoglucosamine mutase (5.4.2.10-RXN)
   D-glucosamine 6-phosphate <-> α-D-glucosamine 1-phosphate  (cytosol)
   Genes: ECIAI1_3324

7. bifunctional protein GlmU [includes: UDP-N-acetylglucosamine pyrophosphorylase; glucosamine-1-phosphate N-acetyltransferase] (2.3.1.157-RXN)
   acetyl-CoA + α-D-glucosamine 1-phosphate -> N-acetyl-α-D-glucosamine 1-phosphate + CoA + H+  (cytosol)
   Genes: ECIAI1_3914

8. bifunctional protein GlmU [includes: UDP-N-acetylglucosamine pyrophosphorylase; glucosamine-1-phosphate N-acetyltransferase] (NAG1P-URIDYLTRANS-RXN)
   UTP + H+ + N-acetyl-α-D-glucosamine 1-phosphate -> UDP-N-acetyl-α-D-glucosamine + diphosphate  (cytosol)
   Genes: ECIAI1_3914

9. UDP-N-acetylglucosamine L-carboxyvinyltransferase (UDPNACETYLGLUCOSAMENOLPYRTRANS-RXN)
   UDP-N-acetyl-α-D-glucosamine + phosphoenolpyruvate -> UDP-N-acetyl-α-D-glucosamine-enolpyruvate + phosphate  (cytosol)
   Genes: ECIAI1_3337

10. UDP-N-acetylenolpyruvoylglucosamine reductase (UDPNACETYLMURAMATEDEHYDROG-RXN)
   H+ + NADPH + UDP-N-acetyl-α-D-glucosamine-enolpyruvate -> NADP+ + UDP-N-acetyl-α-D-muramate  (cytosol)
   Genes: ECIAI1_4189

11. murein peptide ligase (RXN0-2361)
   ATP + UDP-N-acetyl-α-D-muramate + L-alanyl-γ-D-glutamyl-meso-diaminopimelate -> H+ + UDP-N-acetyl-α-D-muramoyl-L-alanyl-γ-D-glutamyl-meso-2,6-diaminopimelate + ADP + phosphate  (cytosol)
   Genes: ECIAI1_4465

12. muramoyltetrapeptide carboxypeptidase (RXN0-5227)
   L-alanyl-γ-D-glutamyl-meso-2,6-diaminopimeloyl-D-alanine + H2O -> L-alanyl-γ-D-glutamyl-meso-diaminopimelate + D-alanine  (cytosol)
   Genes: ECIAI1_1210

Genes: ECIAI1_3914, ECIAI1_3324, ECIAI1_3285, ECIAI1_0655, ECIAI1_4465, ECIAI1_1692, ECIAI1_2485, ECIAI1_2925, ECIAI1_2492, ECIAI1_4402, ECIAI1_0107, ECIAI1_1144, ECIAI1_1210, ECIAI1_3337, ECIAI1_4189